iNL895_all (Fxe/biomodels): Reactions with no subsystem (part 2 of 6)
Organism: Yarrowia lipolytica CLIB122
1295 reactions and 631 genes.

206. glutamate synthase (NADH2)
   2-oxoglutarate + H+ + L-glutamine + NADH -> 2 L-glutamate + NAD  (cytoplasm)
   Genes: YALI0B19998g

207. histidinol-phosphate transaminase
   3-(imidazol-4-yl)-2-oxopropyl dihydrogen phosphate + L-glutamate -> 2-oxoglutarate + L-histidinol phosphate  (cytoplasm)
   Genes: YALI0E01254g

208. aspartate transaminase
   2-oxoglutarate + L-aspartate <-> L-glutamate + oxaloacetate(2-)  (cytoplasm)
   Genes: YALI0F29337g

209. glutamate 5-kinase
   ATP + L-glutamate -> ADP + L-gamma-glutamyl phosphate  (cytoplasm)
   Genes: YALI0A19206g

210. glutamate-5-semialdehyde dehydrogenase
   H+ + L-gamma-glutamyl phosphate + NADPH -> L-glutamic 5-semialdehyde + NADP(+) + phosphate  (cytoplasm)
   Genes: YALI0E30481g

211. L-glutamate 5-semialdehyde dehydratase
   L-glutamic 5-semialdehyde <-> 1-pyrroline-5-carboxylate + H+ + H2O  (cytoplasm)

212. pyrroline-5-carboxylate reductase
   1-pyrroline-5-carboxylate + 2 H+ + NADPH -> L-proline + NADP(+)  (cytoplasm)
   Genes: YALI0B14399g

213. prolyl-tRNA synthetase
   ATP + L-proline + tRNA(Pro), ic -> AMP + pyrophosphate + H+ + Pro-tRNA(Pro)  (cytoplasm)
   Genes: YALI0E05027g

214. protein production
   Pro-tRNA(Pro) -> protein  (cytoplasm)

215. biomass production
   1.1358 (1->3)-beta-D-glucan + 0.001531 1-phosphatidyl-1D-myo-inositol + 14-demethyllanosterol + 0.35734 Ala-tRNA(Ala) + 0.051 AMP + 0.13579 Arg-tRNA(Arg) + 0.17152 Asn-tRNA(Asn) + 0.17152 Asp-tRNA(Asp) + 59.276 ATP + 0.05 CMP + 0.04288 Cys-tRNA(Cys) + 0.003587 dAMP + 0.002432 dCMP + 0.002432 dGMP + 0.003587 dTMP + episterol + 0.000125 ergosta-5,7,22,24(28)-tetraen-3beta-ol + 0.005603 ergosterol + 0.000812 ergosterol ester + 0.000206 fatty acid + 0.000114 fecosterol + 0.268 Gln-tRNA(Gln) + 0.268 Glu-tRNA(Glu) + Gly-tRNA(Gly) + 0.32518 L-glycine + 0.51852 glycogen + 0.051 GMP + 0.075041 His-tRNA(His) + 0.17152 Ile-tRNA(Ile) + lanosterol + 0.25014 Leu-tRNA(Leu) + 0.23942 Lys-tRNA(Lys) + 0.82099 mannan + 0.050027 Met-tRNA(Met) + 0.11435 Phe-tRNA(Phe) + 0.000373 phosphatidyl-L-serine + 0.002884 phosphatidylcholine + 0.000697 phosphatidylethanolamine + 0.12864 Pro-tRNA(Pro) + 0.0009 riboflavin + 0.25371 Ser-tRNA(Ser) + 0.02 sulphate + 0.19653 Thr-tRNA(Thr) + 0.000781 triglyceride + 0.028 Trp-tRNA(Trp) + 0.096481 Tyr-tRNA(Tyr) + 0.067 UMP + 0.25728 Val-tRNA(Val) + zymosterol + (1->6)-beta-D-glucan -> 59.276 ADP + biomass + 59.305 phosphate + 0.35734 tRNA(Ala), ic + 0.13579 tRNA(Arg), ic + 0.17152 tRNA(Asn), ic + 0.17152 tRNA(Asp), ic + 0.04288 tRNA(Cys), ic + 0.268 tRNA(Gln), ic + 0.268 tRNA(Glu), ic + tRNA(Gly), ic + 0.075041 tRNA(His), ic + 0.17152 tRNA(Ile), ic + 0.25014 tRNA(Leu), ic + 0.23942 tRNA(Lys), ic + 0.050027 tRNA(Met), ic + 0.11435 tRNA(Phe), ic + 0.12864 tRNA(Pro), ic + 0.25371 tRNA(Ser), ic + 0.19653 tRNA(Thr), ic + 0.028 tRNA(Trp), ic + 0.096481 tRNA(Tyr), ic + 0.25728 tRNA(Val), ic  (cytoplasm)

216. alanyl-tRNA synthetase
   ATP + L-alanine + tRNA(Ala), ic -> Ala-tRNA(Ala) + AMP + pyrophosphate  (cytoplasm)
   Genes: YALI0B04180g

217. protein production
   Ala-tRNA(Ala) -> protein  (cytoplasm)

218. biomass production
   1.1358 (1->3)-beta-D-glucan + 0.35734 Ala-tRNA(Ala) + 0.051 AMP + 0.13579 Arg-tRNA(Arg) + 0.17152 Asn-tRNA(Asn) + 0.17152 Asp-tRNA(Asp) + 59.276 ATP + 0.05 CMP + 0.04288 Cys-tRNA(Cys) + 0.003587 dAMP + 0.002432 dCMP + 0.002432 dGMP + 0.003587 dTMP + 0.268 Gln-tRNA(Gln) + 0.268 Glu-tRNA(Glu) + Gly-tRNA(Gly) + 0.32518 L-glycine + 0.51852 glycogen + 0.051 GMP + 0.075041 His-tRNA(His) + 0.17152 Ile-tRNA(Ile) + 0.25014 Leu-tRNA(Leu) + lipid + 0.23942 Lys-tRNA(Lys) + 0.82099 mannan + 0.050027 Met-tRNA(Met) + 0.11435 Phe-tRNA(Phe) + 0.12864 Pro-tRNA(Pro) + 0.0009 riboflavin + 0.25371 Ser-tRNA(Ser) + 0.02 sulphate + 0.19653 Thr-tRNA(Thr) + 0.028 Trp-tRNA(Trp) + 0.096481 Tyr-tRNA(Tyr) + 0.067 UMP + 0.25728 Val-tRNA(Val) + (1->6)-beta-D-glucan -> 59.276 ADP + biomass + 59.305 phosphate + 0.35734 tRNA(Ala), ic + 0.13579 tRNA(Arg), ic + 0.17152 tRNA(Asn), ic + 0.17152 tRNA(Asp), ic + 0.04288 tRNA(Cys), ic + 0.268 tRNA(Gln), ic + 0.268 tRNA(Glu), ic + tRNA(Gly), ic + 0.075041 tRNA(His), ic + 0.17152 tRNA(Ile), ic + 0.25014 tRNA(Leu), ic + 0.23942 tRNA(Lys), ic + 0.050027 tRNA(Met), ic + 0.11435 tRNA(Phe), ic + 0.12864 tRNA(Pro), ic + 0.25371 tRNA(Ser), ic + 0.19653 tRNA(Thr), ic + 0.028 tRNA(Trp), ic + 0.096481 tRNA(Tyr), ic + 0.25728 tRNA(Val), ic  (cytoplasm)

219. arginyl-tRNA synthetase
   ATP + L-arginine + tRNA(Arg), ic -> AMP + Arg-tRNA(Arg) + pyrophosphate  (cytoplasm)
   Genes: YALI0E17985g

220. protein production
   Arg-tRNA(Arg) -> protein  (cytoplasm)

221. Asparaginyl-tRNA synthetase
   ATP + L-asparagine + tRNA(Asn), ic -> AMP + Asn-tRNA(Asn) + pyrophosphate  (cytoplasm)
   Genes: YALI0E05005g

222. protein production
   Asn-tRNA(Asn) -> protein  (cytoplasm)

223. Aspartyl-tRNA synthetase
   ATP + L-aspartate + tRNA(Asp), ic -> AMP + Asp-tRNA(Asp) + pyrophosphate  (cytoplasm)
   Genes: YALI0D22264g

224. protein production
   Asp-tRNA(Asp) -> protein  (cytoplasm)

225. cysteinyl-tRNA synthetase
   ATP + L-cysteine + tRNA(Cys), ic -> AMP + Cys-tRNA(Cys) + pyrophosphate  (cytoplasm)
   Genes: YALI0D15268g

226. protein production
   Cys-tRNA(Cys) -> protein  (cytoplasm)

227. glutaminyl-tRNA synthetase
   ATP + L-glutamine + tRNA(Gln), ic -> AMP + pyrophosphate + Gln-tRNA(Gln)  (cytoplasm)
   Genes: YALI0C03674g

228. protein production
   Gln-tRNA(Gln) -> protein  (cytoplasm)

229. glutamyl-tRNA synthetase
   ATP + L-glutamate + tRNA(Glu), ic -> AMP + pyrophosphate + Glu-tRNA(Glu)  (cytoplasm)
   Genes: YALI0E28468g

230. protein production
   Glu-tRNA(Glu) -> protein  (cytoplasm)

231. glycyl-tRNA synthetase
   ATP + L-glycine + tRNA(Gly), ic -> AMP + pyrophosphate + Gly-tRNA(Gly)  (cytoplasm)
   Genes: YALI0E14597g

232. protein production
   Gly-tRNA(Gly) -> protein  (cytoplasm)

233. Histidyl-tRNA synthetase
   ATP + L-histidine + tRNA(His), ic -> AMP + pyrophosphate + His-tRNA(His)  (cytoplasm)
   Genes: YALI0E13123g

234. protein production
   His-tRNA(His) -> protein  (cytoplasm)

235. isoleucyl-tRNA synthetase
   ATP + L-isoleucine + tRNA(Ile), ic -> AMP + pyrophosphate + Ile-tRNA(Ile)  (cytoplasm)
   Genes: YALI0A00264g

236. protein production
   Ile-tRNA(Ile) -> protein  (cytoplasm)

237. leucyl-tRNA synthetase
   ATP + L-leucine + tRNA(Leu), ic -> AMP + pyrophosphate + Leu-tRNA(Leu)  (cytoplasm)
   Genes: YALI0E24607g

238. protein production
   Leu-tRNA(Leu) -> protein  (cytoplasm)

239. lysyl-tRNA synthetase
   ATP + L-lysine + tRNA(Lys), ic -> AMP + pyrophosphate + Lys-tRNA(Lys)  (cytoplasm)
   Genes: YALI0F16291g

240. protein production
   Lys-tRNA(Lys) -> protein  (cytoplasm)

241. methionyl-tRNA synthetase
   ATP + L-methionine + tRNA(Met), ic -> AMP + pyrophosphate + Met-tRNA(Met)  (cytoplasm)
   Genes: YALI0F29843g

242. protein production
   Met-tRNA(Met) -> protein  (cytoplasm)

243. phenylalanyl-tRNA synthetase
   ATP + L-phenylalanine + tRNA(Phe), ic -> AMP + pyrophosphate + Phe-tRNA(Phe)  (cytoplasm)
   Genes: YALI0D16643g and YALI0E22979g

244. protein production
   Phe-tRNA(Phe) -> protein  (cytoplasm)

245. seryl-tRNA synthetase
   ATP + L-serine + tRNA(Ser), ic -> AMP + pyrophosphate + Ser-tRNA(Ser)  (cytoplasm)
   Genes: YALI0F02629g or YALI0B05918g

246. protein production
   Ser-tRNA(Ser) -> protein  (cytoplasm)

247. threonyl-tRNA synthetase
   ATP + L-threonine + tRNA(Thr), ic -> AMP + pyrophosphate + Thr-tRNA(Thr)  (cytoplasm)
   Genes: YALI0F11231g

248. protein production
   Thr-tRNA(Thr) -> protein  (cytoplasm)

249. tryptophanyl-tRNA synthetase
   ATP + L-tryptophan + tRNA(Trp), ic -> AMP + pyrophosphate + Trp-tRNA(Trp)  (cytoplasm)
   Genes: YALI0B08943g

250. protein production
   Trp-tRNA(Trp) -> protein  (cytoplasm)

251. tyrosyl-tRNA synthetase
   ATP + L-tyrosine + tRNA(Tyr), ic -> AMP + pyrophosphate + Tyr-tRNA(Tyr)  (cytoplasm)
   Genes: YALI0C15224g

252. protein production
   Tyr-tRNA(Tyr) -> protein  (cytoplasm)

253. valyl-tRNA synthetase
   ATP + L-valine + tRNA(Val), ic -> AMP + pyrophosphate + Val-tRNA(Val)  (cytoplasm)
   Genes: YALI0F20218g

254. protein production
   Val-tRNA(Val) -> protein  (cytoplasm)

255. glucose 6-phosphate dehydrogenase
   D-glucose 6-phosphate + NADP(+) -> 6-O-phosphono-D-glucono-1,5-lactone + H+ + NADPH  (cytoplasm)
   Genes: YALI0E22649g

256. 6-phosphogluconolactonase
   6-O-phosphono-D-glucono-1,5-lactone + H2O -> 6-phospho-D-gluconate + H+  (cytoplasm)
   Genes: YALI0E11671g

257. phosphogluconate dehydrogenase
   6-phospho-D-gluconate + NADP(+) -> CO2 + D-ribulose 5-phosphate + NADPH  (cytoplasm)
   Genes: YALI0B15598g

258. ribulose 5-phosphate 3-epimerase
   D-ribulose 5-phosphate <-> D-xylulose 5-phosphate  (cytoplasm)
   Genes: YALI0C11880g

259. transketolase
   D-erythrose 4-phosphate(2-) + D-xylulose 5-phosphate <-> D-fructose 6-phosphate + glyceraldehyde 3-phosphate  (cytoplasm)
   Genes: YALI0E06479g

260. transaldolase
   glyceraldehyde 3-phosphate + sedoheptulose 7-phosphate <-> D-erythrose 4-phosphate(2-) + D-fructose 6-phosphate  (cytoplasm)
   Genes: YALI0F15587g

261. sedoheptulose 1,7-bisphosphate D-glyceraldehyde-3-phosphate-lyase
   sedoheptulose 1,7-bisphosphate <-> D-erythrose 4-phosphate(2-) + dihydroxyacetone phosphate  (cytoplasm)
   Genes: YALI0E26004g

262. 3-deoxy-D-arabino-heptulosonate 7-phosphate synthetase
   D-erythrose 4-phosphate(2-) + phosphoenolpyruvate + H2O -> 7-phospho-2-dehydro-3-deoxy-D-arabino-heptonic acid + phosphate  (cytoplasm)
   Genes: YALI0C06952g or YALI0B20020g

263. 3-dehydroquinate synthase
   7-phospho-2-dehydro-3-deoxy-D-arabino-heptonic acid -> 3-dehydroquinate + phosphate  (cytoplasm)
   Genes: YALI0F12639g

264. 3-dehydroquinate dehydratase
   3-dehydroquinate -> 3-dehydroshikimate + H2O  (cytoplasm)
   Genes: YALI0F12639g

265. shikimate dehydrogenase
   3-dehydroshikimate + H+ + NADPH -> NADP(+) + shikimate  (cytoplasm)
   Genes: YALI0F12639g

266. glycerol dehydrogenase (NADP-dependent)
   glycerol + NADP(+) -> glycerone + H+ + NADPH  (cytoplasm)
   Genes: YALI0E18348g or YALI0C00319g or YALI0F18590g or YALI0F06974g or YALI0B21780g or YALI0D04092g or YALI0A15906g or YALI0C09119g or YALI0D07634g or YALI0A19910g or YALI0B07117g

267. dihydroxyacetone kinase
   ATP + glycerone -> ADP + dihydroxyacetone phosphate + H+  (cytoplasm)
   Genes: YALI0F09273g or YALI0F01606g or YALI0E20691g

268. quinolinate synthase
   dihydroxyacetone phosphate + iminoaspartic acid -> phosphate + quinolinate(2-) + 2 H2O  (cytoplasm)

269. nicotinate-nucleotide diphosphorylase (carboxylating)
   PRPP + 2 H+ + quinolinate(2-) -> CO2 + pyrophosphate + nicotinic acid D-ribonucleotide  (cytoplasm)
   Genes: YALI0E07073g

270. nicotinate-nucleotide adenylyltransferase
   ATP + H+ + nicotinic acid D-ribonucleotide -> deamido-NAD(+) + pyrophosphate  (cytoplasm)
   Genes: YALI0E25652g

271. NAD synthase (nh3)
   ammonium + ATP + deamido-NAD(+) -> AMP + pyrophosphate + H+ + NAD  (cytoplasm)
   Genes: YALI0A20108g

272. D-fructose 1-phosphate D-glyceraldehyde-3-phosphate-lyase
   D-fructose 1-phosphate <-> D-glyceraldehyde + dihydroxyacetone phosphate  (cytoplasm)
   Genes: YALI0E26004g

273. alcohol dehydrogenase (glycerol, NADP)
   D-glyceraldehyde + H+ + NADPH -> glycerol + NADP(+)  (cytoplasm)
   Genes: YALI0E18348g or YALI0C00319g or YALI0F18590g or YALI0F06974g or YALI0B21780g or YALI0D04092g or YALI0A15906g or YALI0C13508g or YALI0C09119g or YALI0D07634g or YALI0B07117g or YALI0B15268g or YALI0A19910g

274. glycerol kinase
   ATP + glycerol -> ADP + H+ + glycerol 3-phosphate  (cytoplasm)
   Genes: YALI0F00484g

275. L-allo-threonine dehydrogenase
   L-allothreonine + NADP(+) <-> H+ + L-2-amino-3-oxobutanoate + NADPH  (cytoplasm)
   Genes: YALI0C07414g

276. glycine C-acetyltransferase
   CoA + L-2-amino-3-oxobutanoate -> acetyl-CoA + L-glycine  (cytoplasm)

277. diamine transaminase
   acetyl-CoA + spermine -> CoA + H+ + N(1)-acetylspermine  (cytoplasm)

278. poylamine oxidase
   N(1)-acetylspermine + oxygen + H2O -> 3-aminopropanal + hydrogen peroxide + N(1)-acetylspermidine  (cytoplasm)
   Genes: YALI0B23430g

279. aldehyde dehydrogenase (3-aminopropanal, NAD)
   3-aminopropanal + NAD + H2O -> beta-alanine + 2 H+ + NADH  (cytoplasm)
   Genes: YALI0B01298g

280. pantothenate synthase
   (R)-pantoate + ATP + beta-alanine -> (R)-pantothenate + AMP + pyrophosphate + H+  (cytoplasm)
   Genes: YALI0B06006g

281. pantothenate kinase
   (R)-pantothenate + ATP -> (R)-4'-phosphopantothenic acid + ADP + H+  (cytoplasm)
   Genes: YALI0D25476g

282. phosphopantothenate-cysteine ligase
   (R)-4'-phosphopantothenic acid + CTP + L-cysteine -> CMP + pyrophosphate + H+ + N-[(R)-4-phosphonopantothenoyl]-L-cysteine  (cytoplasm)

283. phosphopantothenoylcysteine decarboxylase
   H+ + N-[(R)-4-phosphonopantothenoyl]-L-cysteine -> CO2 + pantetheine 4'-phosphate  (cytoplasm)

284. pantetheine-phosphate adenylyltransferase
   ATP + H+ + pantetheine 4'-phosphate -> 3'-dephospho-CoA + pyrophosphate  (cytoplasm)

285. dephospho-CoA kinase
   3'-dephospho-CoA + ATP -> ADP + CoA + H+  (cytoplasm)

286. polyamine oxidase
   N(1)-acetylspermidine + oxygen + H2O -> 3-aminopropanal + hydrogen peroxide + N-acetylputrescine  (cytoplasm)
   Genes: YALI0B23430g

287. N-acetylputrescine: oxygen oxireductase (deaminating)
   N-acetylputrescine + oxygen + H2O -> 4-acetamidobutanal + ammonium + hydrogen peroxide  (cytoplasm)

288. N4-acetylaminobutanal:NAD+ oxidoreductase
   4-acetamidobutanal + NAD + H2O -> 4-acetamidobutanoate + 2 H+ + NADH  (cytoplasm)

289. 4-acetamidobutyrate deacetylase
   4-acetamidobutanoate + H2O -> acetate + gamma-aminobutyrate  (cytoplasm)

290. 4-aminobutyrate transaminase
   2-oxoglutarate + gamma-aminobutyrate -> L-glutamate + succinic semialdehyde  (cytoplasm)
   Genes: YALI0E18238g

291. glutamate decarboxylase
   H+ + L-glutamate -> CO2 + gamma-aminobutyrate  (cytoplasm)
   Genes: YALI0F08415g

292. glutamate dehydrogenase (NAD)
   L-glutamate + NAD + H2O -> 2-oxoglutarate + ammonium + H+ + NADH  (cytoplasm)
   Genes: YALI0E09603g

293. 2-aminoadipate transaminase
   2-oxoadipic acid + L-glutamate <-> 2-oxoglutarate + L-2-aminoadipate(2-)  (cytoplasm)

294. valine transaminase
   2-oxoglutarate + L-valine <-> 3-methyl-2-oxobutanoate + L-glutamate  (cytoplasm)
   Genes: YALI0D01265g

295. 2-isopropylmalate synthase
   3-methyl-2-oxobutanoate + acetyl-CoA + H2O -> 2-isopropylmalate + CoA + H+  (cytoplasm)
   Genes: YALI0B07447g

296. 2-isopropylmalate hydratase
   2-isopropylmaleic acid + H2O <-> 2-isopropylmalate  (cytoplasm)
   Genes: YALI0B01364g

297. 3-methyl-2-oxobutanoate decarboxylase
   3-methyl-2-oxobutanoate + H+ -> CO2 + isobutyraldehyde  (cytoplasm)
   Genes: YALI0D10131g

298. aldehyde dehydrogenase (isobutyl alcohol, NAD)
   H+ + isobutyraldehyde + NADH -> isobutanol + NAD  (cytoplasm)
   Genes: YALI0F09603g or YALI0E15818g or YALI0D25630g or YALI0A16379g or YALI0E07766g or YALI0E17787g or YALI0A15147g

299. aldehyde dehydrogenase (isobutyl alcohol, NADP)
   H+ + isobutyraldehyde + NADPH -> isobutanol + NADP(+)  (cytoplasm)
   Genes: YALI0E07766g or YALI0D25630g or YALI0A16379g or YALI0E17787g or YALI0A15147g

300. L-serine dehydrogenase
   L-serine + NADP(+) <-> H+ + L-alpha-formylglycine + NADPH  (cytoplasm)
   Genes: YALI0C07414g

301. hydroxymethylglutaryl CoA reductase
   (R)-mevalonate + CoA + 2 NADP(+) <-> 3-hydroxy-3-methylglutaryl-CoA + 2 H+ + 2 NADPH  (cytoplasm)
   Genes: YALI0E04807g

302. hydroxymethylglutaryl CoA synthase
   3-hydroxy-3-methylglutaryl-CoA + CoA + H+ <-> acetoacetyl-CoA + acetyl-CoA + H2O  (cytoplasm)
   Genes: YALI0F30481g

303. spermidine acetyltransferase
   acetyl-CoA + spermidine -> CoA + H+ + N(1)-acetylspermidine  (cytoplasm)

304. serine O-acetyltransferase
   acetyl-CoA + L-serine -> CoA + O-acetyl-L-serine  (cytoplasm)

305. NatC acetylation
   acetyl-CoA + protein with N-terminal(Met-Trp) <-> CoA + acetylated protein with terminal(Met-Trp)  (cytoplasm)
   Genes: YALI0F08591g and YALI0C11539g

306. NatC acetylation
   acetyl-CoA + protein with N-terminal(Met-Leu) <-> CoA + acetylated protein with terminal(Met-Leu)  (cytoplasm)
   Genes: YALI0F08591g and YALI0C11539g

307. NatC acetylation
   acetyl-CoA + protein with N-terminal(Met-Ile) <-> CoA + acetylated protein with terminal(Met-Ile)  (cytoplasm)
   Genes: YALI0F08591g and YALI0C11539g

308. NatC acetylation
   acetyl-CoA + protein with N-terminal(Met-Glu) <-> CoA + acetylated protein with terminal(Met-Glu)  (cytoplasm)
   Genes: YALI0F08591g and YALI0C11539g

309. NatC acetylation
   acetyl-CoA + protein with N-terminal(Met-Phe) <-> CoA + acetylated protein with terminal(Met-Phe)  (cytoplasm)
   Genes: YALI0F08591g and YALI0C11539g

310. malate synthase
   acetyl-CoA + glyoxylate + H2O -> (S)-malate + CoA + H+  (cytoplasm)
   Genes: YALI0E15708g

311. malate dehydrogenase
   (S)-malate + NAD <-> H+ + NADH + oxaloacetate(2-)  (cytoplasm)
   Genes: YALI0E14190g

312. phosphoenolpyruvate carboxykinase
   ATP + oxaloacetate(2-) -> ADP + CO2 + phosphoenolpyruvate  (cytoplasm)
   Genes: YALI0C16995g

313. pyruvate kinase
   ADP + H+ + phosphoenolpyruvate -> ATP + pyruvate  (cytoplasm)
   Genes: YALI0F09185g

314. pyruvate carboxylase
   ATP + bicarbonate + pyruvate -> ADP + H+ + oxaloacetate(2-) + phosphate  (cytoplasm)
   Genes: YALI0C24101g

315. pyruvate decarboxylase (acetoin-forming)
   acetaldehyde + H+ + pyruvate -> (R)-acetoin + CO2  (cytoplasm)
   Genes: YALI0D10131g

316. (R,R)-butanediol dehydrogenase
   (R,R)-2,3-butanediol + NAD <-> (R)-acetoin + H+ + NADH  (cytoplasm)
   Genes: YALI0D01738g or YALI0C06171g or YALI0E12463g or YALI0A15147g or YALI0F25003g or YALI0F08129g or YALI0B08404g or YALI0E19921g or YALI0F29623g

317. pyruvate decarboxylase
   H+ + pyruvate -> acetaldehyde + CO2  (cytoplasm)
   Genes: YALI0D10131g

318. alcohol dehydrogenase (ethanol)
   ethanol + NAD <-> acetaldehyde + H+ + NADH  (cytoplasm)
   Genes: YALI0F09603g or YALI0E15818g or YALI0D25630g or YALI0A16379g or YALI0E07766g or YALI0E17787g or YALI0A15147g

319. acetaldehyde condensation
   2 acetaldehyde -> (R)-acetoin  (cytoplasm)
   Genes: YALI0D10131g

320. enolase
   2-phospho-D-glyceric acid <-> phosphoenolpyruvate + H2O  (cytoplasm)
   Genes: YALI0F16819g

321. 3-phosphoshikimate 1-carboxyvinyltransferase
   3-phosphoshikimic acid + phosphoenolpyruvate -> 5-O-(1-carboxyvinyl)-3-phosphoshikimic acid + phosphate  (cytoplasm)
   Genes: YALI0F12639g

322. chorismate synthase
   5-O-(1-carboxyvinyl)-3-phosphoshikimic acid -> chorismate(2-) + phosphate  (cytoplasm)
   Genes: YALI0D17930g

323. chorismate mutase
   chorismate(2-) -> prephenate(2-)  (cytoplasm)
   Genes: YALI0E17479g

324. prephenate dehydratase
   H+ + prephenate(2-) -> CO2 + keto-phenylpyruvate + H2O  (cytoplasm)
   Genes: YALI0B17336g

325. phenylpyruvate decarboxylase
   H+ + keto-phenylpyruvate -> CO2 + phenylacetaldehyde  (cytoplasm)
   Genes: YALI0D10131g or YALI0C00253g or YALI0D06930g

326. aldehyde dehydrogenase (2-phenylethanol, NADP)
   H+ + NADPH + phenylacetaldehyde -> 2-phenylethanol + NADP(+)  (cytoplasm)
   Genes: YALI0E07766g or YALI0D25630g or YALI0A16379g or YALI0E17787g or YALI0A15147g

327. C-3 sterol dehydrogenase
   NADP(+) + zymosterol intermediate 1c <-> CO2 + H+ + NADPH + zymosterol intermediate 2  (cytoplasm)
   Genes: YALI0C22165g

328. C-3 sterol keto reductase (zymosterol)
   H+ + NADPH + zymosterol intermediate 2 -> NADP(+) + zymosterol  (cytoplasm)
   Genes: YALI0B17644g

329. C-4 methyl sterol oxidase
   H+ + NADPH + oxygen + zymosterol intermediate 1b <-> NADP(+) + H2O + zymosterol intermediate 1c  (cytoplasm)
   Genes: YALI0F11297g

330. C-4 methyl sterol oxidase
   H+ + NADPH + oxygen + zymosterol intermediate 1a <-> NADP(+) + 2 H2O + zymosterol intermediate 1b  (cytoplasm)
   Genes: YALI0F11297g

331. C-4 methyl sterol oxidase
   4alpha-methylzymosterol + H+ + NADPH + oxygen <-> NADP(+) + H2O + zymosterol intermediate 1a  (cytoplasm)
   Genes: YALI0F11297g

332. methylenetetrahydrofolate dehydrogenase (NADP)
   5,10-methylenetetrahydrofolate(2-) + NADP(+) <-> 5,10-methenyl-THF + NADPH  (cytoplasm)
   Genes: YALI0F30745g or YALI0E01056g

333. methenyltetrahydrofolate cyclohydrolase
   5,10-methenyl-THF + H2O <-> 10-formyl-THF + H+  (cytoplasm)
   Genes: YALI0F30745g or YALI0E01056g

334. isocitrate dehydrogenase (NADP)
   isocitrate(3-) + NADP(+) -> 2-oxoglutarate + CO2 + NADPH  (cytoplasm)
   Genes: YALI0F04095g

335. tryptophan transaminase
   2-oxoglutarate + L-tryptophan <-> indole-3-pyruvate + L-glutamate  (cytoplasm)
   Genes: YALI0C05258g or YALI0E20977g

336. indole-3-pyruvate decarboxylase
   indole-3-pyruvate + H+ <-> CO2 + indol-3-ylacetaldehyde  (cytoplasm)
   Genes: YALI0D10131g or YALI0C00253g or YALI0D06930g

337. aldehyde dehydrogenase (tryptophol, NAD)
   H+ + indol-3-ylacetaldehyde + NADH -> NAD + tryptophol  (cytoplasm)
   Genes: YALI0F09603g or YALI0E15818g or YALI0D25630g or YALI0A16379g or YALI0E07766g or YALI0E17787g or YALI0A15147g

338. glutamine synthetase
   ammonium + ATP + L-glutamate -> ADP + H+ + L-glutamine + phosphate  (cytoplasm)
   Genes: YALI0F00506g

339. GMP synthase
   xanthosine-5-phosphate + ATP + L-glutamine + H2O -> AMP + pyrophosphate + GMP + 2 H+ + L-glutamate  (cytoplasm)
   Genes: YALI0B16104g

340. guanylate kinase (GMP:dATP)
   dATP + GMP <-> dADP + GDP  (cytoplasm)
   Genes: YALI0C16434g

341. deoxyadenylate kinase
   ATP + dAMP <-> ADP + dADP  (cytoplasm)

342. nucleoside diphosphate kinase
   ATP + dADP <-> ADP + dATP  (cytoplasm)
   Genes: YALI0F09229g

343. ribonucleotide reductase
   ADP + TRX1 <-> dADP + H2O + YLR043C disulphide  (cytoplasm)
   Genes: (YALI0F31735g or YALI0B03630g) and YALI0F01496g

344. thioredoxin reductase (NADPH)
   H+ + NADPH + YLR043C disulphide -> NADP(+) + TRX1  (cytoplasm)
   Genes: YALI0D27126g and YALI0F01496g

345. ribonucleoside-triphosphate reductase (ATP)
   ATP + TRX1 -> dATP + H2O + YLR043C disulphide  (cytoplasm)
   Genes: YALI0F01496g

346. ribonucleotide reductase
   TRX1 + TDP <-> dTDP + H2O + YLR043C disulphide  (cytoplasm)
   Genes: (YALI0F31735g or YALI0B03630g) and YALI0F01496g

347. dTMP kinase
   ATP + dTMP <-> ADP + dTDP  (cytoplasm)
   Genes: YALI0C13354g

348. nucleoside diphosphate kinase
   ATP + dTDP <-> ADP + dTTP  (cytoplasm)
   Genes: YALI0F09229g

349. ribonucleotide reductase
   GDP + TRX1 <-> dGDP + H2O + YLR043C disulphide  (cytoplasm)
   Genes: (YALI0F31735g or YALI0B03630g) and YALI0F01496g

350. nucleoside-diphosphatase (dGDP)
   dGDP + H2O -> dGMP + H+ + phosphate  (cytoplasm)

351. deoxyguanylate kinase (dGMP:ATP)
   ATP + dGMP <-> ADP + dGDP  (cytoplasm)
   Genes: YALI0C16434g

352. nucleoside diphosphate kinase
   ATP + dGDP <-> ADP + dGTP  (cytoplasm)
   Genes: YALI0F09229g

353. nucleoside-triphosphatase (dGTP)
   dGTP + H2O -> dGDP + H+ + phosphate  (cytoplasm)

354. 5'-nucleotidase (dGMP)
   dGMP + H2O -> 2'-deoxyguanosine + phosphate  (cytoplasm)

355. purine-nucleoside phosphorylase (deoxyguanosine)
   2'-deoxyguanosine + phosphate <-> 2-deoxy-D-ribofuranose 1-phosphate + guanine  (cytoplasm)
   Genes: YALI0F30129g

356. deoxyuridine phosphorylase
   2'-deoxyuridine + phosphate <-> 2-deoxy-D-ribofuranose 1-phosphate + uracil  (cytoplasm)
   Genes: YALI0F30129g

357. thymidine phosphorylase
   phosphate + thymidine <-> 2-deoxy-D-ribofuranose 1-phosphate + thymine  (cytoplasm)
   Genes: YALI0F30129g

358. purine-nucleoside phosphorylase (deoxyadenosine)
   2'-deoxyadenosine + phosphate <-> 2-deoxy-D-ribofuranose 1-phosphate + adenine  (cytoplasm)
   Genes: YALI0F30129g

359. purine-nucleoside phosphorylase (deoxyinosine)
   2'-deoxyinosine + phosphate <-> 2-deoxy-D-ribofuranose 1-phosphate + hypoxanthine  (cytoplasm)
   Genes: YALI0F30129g

360. hypoxanthine phosphoribosyltransferase (Hypoxanthine)
   PRPP + hypoxanthine <-> pyrophosphate + IMP  (cytoplasm)
   Genes: YALI0E16753g

361. IMP dehydrogenase
   IMP + NAD + H2O <-> xanthosine-5-phosphate + H+ + NADH  (cytoplasm)
   Genes: YALI0D21530g

362. 5'-nucleotidase (XMP)
   xanthosine-5-phosphate + H2O -> phosphate + xanthosine  (cytoplasm)

363. purine-nucleoside phosphorylase (Xanthosine)
   phosphate + xanthosine <-> 9H-xanthine + alpha-D-ribose 1-phosphate  (cytoplasm)
   Genes: YALI0F30129g

364. xanthine phosphoribosyltransferase
   PRPP + 9H-xanthine -> xanthosine-5-phosphate + pyrophosphate  (cytoplasm)
   Genes: YALI0E16753g

365. pyrimidine-nucleoside phosphorylase (uracil)
   phosphate + uridine <-> alpha-D-ribose 1-phosphate + uracil  (cytoplasm)

366. purine-nucleoside phosphorylase
   N-ribosylnicotinamide + phosphate <-> alpha-D-ribose 1-phosphate + H+ + nicotinamide  (cytoplasm)
   Genes: YALI0F03597g and YALI0B13420g and YALI0F30129g

367. purine-nucleoside phosphorylase (Guanosine)
   guanosine + phosphate <-> alpha-D-ribose 1-phosphate + guanine  (cytoplasm)
   Genes: YALI0F30129g

368. purine-nucleoside phosphorylase (adenosine)
   adenosine + phosphate <-> adenine + alpha-D-ribose 1-phosphate  (cytoplasm)
   Genes: YALI0F30129g

369. purine-nucleoside phosphorylase (inosine)
   inosine + phosphate <-> alpha-D-ribose 1-phosphate + hypoxanthine  (cytoplasm)
   Genes: YALI0F30129g

370. guanine deaminase
   guanine + H+ + H2O -> 9H-xanthine + ammonium  (cytoplasm)
   Genes: YALI0E25740g

371. nicotinamidase
   nicotinamide + H2O <-> ammonium + nicotinate  (cytoplasm)
   Genes: YALI0A21153g

372. NAPRtase
   PRPP + H+ + nicotinate -> pyrophosphate + nicotinic acid D-ribonucleotide  (cytoplasm)
   Genes: YALI0B00220g

373. nicotinamide N-methyltransferase
   nicotinamide + S-adenosyl-L-methionine -> 1-methylnicotinamide + S-adenosyl-L-homocysteine  (cytoplasm)
   Genes: YALI0A09636g

374. adenosylhomocysteinase
   S-adenosyl-L-homocysteine + H2O -> adenosine + L-homocysteine  (cytoplasm)
   Genes: YALI0F11759g

375. adenosine kinase
   adenosine + ATP -> ADP + AMP + H+  (cytoplasm)
   Genes: YALI0F23463g

376. adenosine hydrolase
   adenosine + H2O -> adenine + D-ribose  (cytoplasm)
   Genes: YALI0F03597g

377. cystathionine beta-synthase
   L-homocysteine + L-serine -> L-cystathionine + H2O  (cytoplasm)
   Genes: YALI0E09108g

378. cystathionine g-lyase
   L-cystathionine + H2O -> 2-oxobutanoate + ammonium + L-cysteine  (cytoplasm)
   Genes: YALI0F05874g

379. cystathionine gamma-synthase
   L-cysteine + O-acetyl-L-homoserine -> acetate + H+ + L-cystathionine  (cytoplasm)
   Genes: YALI0D17402g

380. cystathionine b-lyase
   L-cystathionine + H2O -> ammonium + L-homocysteine + pyruvate  (cytoplasm)
   Genes: YALI0C22088g or YALI0F05874g or YALI0D00605g

381. 5-methyltetrahydropteroyltriglutamate-homocysteine S-methyltransferase
   5-methyltetrahydropteroyltri-L-glutamic acid + L-homocysteine -> L-methionine + tetrahydropteroyltri-L-glutamic acid  (cytoplasm)
   Genes: YALI0E12683g

382. methionine adenosyltransferase
   ATP + L-methionine + H2O -> pyrophosphate + phosphate + S-adenosyl-L-methionine  (cytoplasm)
   Genes: YALI0B14509g

383. adenosylmethionine decarboxylase
   H+ + S-adenosyl-L-methionine -> CO2 + S-adenosylmethioninamine  (cytoplasm)
   Genes: YALI0E20361g

384. spermidine synthase
   putrescine + S-adenosylmethioninamine -> 5'-S-methyl-5'-thioadenosine + H+ + spermidine  (cytoplasm)
   Genes: YALI0E33143g

385. 5'-methylthioadenosine phosphorylase
   5'-S-methyl-5'-thioadenosine + phosphate -> adenine + S-methyl-5-thio-alpha-D-ribose 1-phosphate  (cytoplasm)
   Genes: YALI0B13420g

386. 5-methylthioribose-1-phosphate isomerase
   S-methyl-5-thio-alpha-D-ribose 1-phosphate <-> S-methyl-5-thio-D-ribulose 1-phosphate  (cytoplasm)

387. 5-methylthio-5-deoxy-D-ribulose 1-phosphate dehydratase
   S-methyl-5-thio-D-ribulose 1-phosphate -> 5-(methylsulfanyl)-2,3-dioxopentyl phosphate + H2O  (cytoplasm)

388. 2,3-diketo-5-methylthio-1-phosphopentane degradation reaction
   5-(methylsulfanyl)-2,3-dioxopentyl phosphate + 3 H2O -> 4-methylthio-2-oxobutanoate + formate + 6 H+ + phosphate  (cytoplasm)
   Genes: YALI0D16797g and YALI0A14498g

389. 2-keto-4-methylthiobutyrate transamination
   4-methylthio-2-oxobutanoate + L-glutamate -> 2-oxoglutarate + L-methionine  (cytoplasm)

390. phenylalanine transaminase
   2-oxoglutarate + L-phenylalanine <-> keto-phenylpyruvate + L-glutamate  (cytoplasm)
   Genes: YALI0C05258g or YALI0E20977g

391. gamma-glutamylcysteine synthetase
   ATP + L-cysteine + L-glutamate -> ADP + H+ + L-gamma-glutamyl-L-cysteine + phosphate  (cytoplasm)
   Genes: YALI0E30129g

392. glutathione synthetase
   ATP + L-glycine + L-gamma-glutamyl-L-cysteine -> ADP + glutathione + H+ + phosphate  (cytoplasm)
   Genes: YALI0C17831g

393. glutathione peridoxase
   2 glutathione + hydrogen peroxide <-> glutathione disulfide + 2 H2O  (cytoplasm)
   Genes: YALI0C05467g or YALI0E02310g

394. glutathione oxidoreductase
   glutathione disulfide + H+ + NADPH -> 2 glutathione + NADP(+)  (cytoplasm)
   Genes: (YALI0B13398g or YALI0C05467g) and YALI0E18029g

395. S-formylglutathione hydralase
   S-formylglutathione + H2O <-> formate + glutathione + H+  (cytoplasm)
   Genes: YALI0C20405g

396. glycinamide ribonucleotide transformylase
   ATP + formate + 5-phospho-ribosyl-glycineamide <-> ADP + 5'-phosphoribosyl-N-formylglycineamide + phosphate  (cytoplasm)
   Genes: YALI0B23188g

397. formate dehydrogenase
   formate + NAD -> CO2 + NADH  (cytoplasm)
   Genes: YALI0A12353g or YALI0E14256g or YALI0C08074g or YALI0F28765g or YALI0B22506g or YALI0E15840g or YALI0F15983g or YALI0B21670g or YALI0F13937g or YALI0B19976g or YALI0C14344g

398. g-glutamyltransferase
   glutathione + L-alanine -> L-cysteinylglycine + L-gamma-glutamyl-L-alanine  (cytoplasm)
   Genes: YALI0C11363g

399. lactoylglutathione lyase
   glutathione + methylglyoxal -> (R)-S-lactoylglutathione  (cytoplasm)
   Genes: YALI0E24057g

400. hydroxyacylglutathione hydrolase
   (R)-S-lactoylglutathione + H2O -> (R)-lactate + glutathione + H+  (cytoplasm)
   Genes: YALI0D06974g

401. formaldehyde dehydrogenase
   formaldehyde + glutathione + NAD <-> H+ + NADH + S-formylglutathione  (cytoplasm)
   Genes: YALI0F09603g

402. leucine transaminase
   2-oxoglutarate + L-leucine <-> 4-methyl-2-oxopentanoate + L-glutamate  (cytoplasm)
   Genes: YALI0D01265g

403. 4-methyl-2-oxopentanoate decarboxylase
   4-methyl-2-oxopentanoate + H+ -> 3-methylbutanal + CO2  (cytoplasm)
   Genes: YALI0C00253g or YALI0D06930g

404. aldehyde dehydrogenase (isoamyl alcohol, NADP)
   3-methylbutanal + H+ + NADPH -> isoamylol + NADP(+)  (cytoplasm)
   Genes: YALI0E07766g or YALI0D25630g or YALI0A16379g or YALI0E17787g or YALI0A15147g

405. aldehyde dehydrogenase (isoamyl alcohol, NAD)
   3-methylbutanal + H+ + NADH -> isoamylol + NAD  (cytoplasm)
   Genes: YALI0F09603g or YALI0E15818g or YALI0D25630g or YALI0A16379g or YALI0E07766g or YALI0E17787g or YALI0A15147g

406. isoleucine transaminase
   2-oxoglutarate + L-isoleucine <-> (S)-3-methyl-2-oxopentanoate + L-glutamate  (cytoplasm)
   Genes: YALI0D01265g

407. 3-methyl-2-oxopentanoate decarboxylase
   (S)-3-methyl-2-oxopentanoate + H+ -> 2-methylbutanal + CO2  (cytoplasm)
   Genes: YALI0D10131g or YALI0C00253g or YALI0D06930g

408. aldehyde dehydrogenase (2-methylbutanol, NADP)
   2-methylbutanal + H+ + NADPH -> 2-methylbutanol + NADP(+)  (cytoplasm)
   Genes: YALI0A16379g or YALI0E12463g or YALI0C00319g or YALI0F18590g or YALI0D25630g or YALI0E07766g or YALI0E17787g or YALI0C06171g or YALI0D01738g or YALI0A15147g or YALI0F25003g or YALI0F08129g or YALI0B08404g or YALI0E19921g or YALI0F29623g or YALI0E18348g or YALI0F06974g or YALI0B21780g or YALI0D04092g or YALI0A15906g or YALI0C13508g or YALI0C09119g or YALI0D07634g or YALI0B07117g or YALI0B15268g or YALI0A19910g

409. aldehyde dehydrogenase (2-methylbutanol, NAD)
   2-methylbutanal + H+ + NADH -> 2-methylbutanol + NAD  (cytoplasm)
   Genes: YALI0F09603g or YALI0E15818g or YALI0D25630g or YALI0A16379g or YALI0E07766g or YALI0E17787g or YALI0A15147g

410. ornithine transaminase
   2-oxoglutarate + ornithine -> L-glutamate + L-glutamic 5-semialdehyde  (cytoplasm)
   Genes: YALI0C04433g

411. spermine synthase
   S-adenosylmethioninamine + spermidine -> 5'-S-methyl-5'-thioadenosine + H+ + spermine  (cytoplasm)
   Genes: YALI0E04763g

412. poylamine oxidase
   oxygen + spermine + H2O -> 3-aminopropanal + hydrogen peroxide + spermidine  (cytoplasm)
   Genes: YALI0B23430g

413. adenosylmethionine-8-amino-7-oxononanoate transaminase
   8-amino-7-oxononanoate + S-adenosyl-L-methionine <-> 7,8-diaminononanoate + S-adenosyl-4-methylthio-2-oxobutanoate  (cytoplasm)
   Genes: YALI0A08734g or YALI0C05709g